A KEGG organism pathway
Organism: Citrobacter sp. CRE-46 (Prokaryotes > Bacteria > Enterobacteria > Citrobacter)
Genes are placed on KEGG's reference pathway by orthology. The organism may not use every step.
Only part of this genome's gene assignments is listed here.

[Reactions]
- L-Tyrosine => L-Tyrosyl-tRNA(Tyr). ATP + L-Tyrosine + tRNA(Tyr) <=> AMP + Diphosphate + L-Tyrosyl-tRNA(Tyr) (R02918, EC 6.1.1.1). Catalysed by tyrosyl-tRNA synthetase: AN232_18590.
- L-Alanine => L-Alanyl-tRNA. ATP + L-Alanine + tRNA(Ala) <=> AMP + Diphosphate + L-Alanyl-tRNA (R03038, EC 6.1.1.7). Catalysed by alanyl-tRNA synthetase: AN232_00040, AN232_09980.
- L-Arginine => L-Arginyl-tRNA(Arg). ATP + L-Arginine + tRNA(Arg) <=> AMP + Diphosphate + L-Arginyl-tRNA(Arg) (R03646, EC 6.1.1.19). Catalysed by arginyl-tRNA synthetase: AN232_14940.
- L-Asparagine => L-Asparaginyl-tRNA(Asn). ATP + L-Asparagine + tRNA(Asn) <=> AMP + Diphosphate + L-Asparaginyl-tRNA(Asn) (R03648, EC 6.1.1.22). Catalysed by asparaginyl-tRNA synthetase: AN232_21750.
- L-Cysteine => L-Cysteinyl-tRNA(Cys). ATP + L-Cysteine + tRNA(Cys) <=> AMP + Diphosphate + L-Cysteinyl-tRNA(Cys) (R03650, EC 6.1.1.16). Catalysed by cysteinyl-tRNA synthetase: cysS (AN232_23645).
- L-Glutamine => Glutaminyl-tRNA. ATP + L-Glutamine + tRNA(Gln) <=> AMP + Diphosphate + Glutaminyl-tRNA (R03652, EC 6.1.1.18). Catalysed by glutaminyl-tRNA synthetase: AN232_22975.
- Glycine => Glycyl-tRNA(Gly). ATP + Glycine + tRNA(Gly) <=> AMP + Diphosphate + Glycyl-tRNA(Gly) (R03654, EC 6.1.1.14). Catalysed by glycyl-tRNA synthetase alpha chain: glyQ (AN232_05385); glycyl-tRNA synthetase beta chain: AN232_05390.
- L-Histidine => L-Histidyl-tRNA(His). ATP + L-Histidine + tRNA(His) <=> AMP + Diphosphate + L-Histidyl-tRNA(His) (R03655, EC 6.1.1.21). Catalysed by histidyl-tRNA synthetase: AN232_11030.
- L-Isoleucine => L-Isoleucyl-tRNA(Ile). ATP + L-Isoleucine + tRNA(Ile) <=> AMP + Diphosphate + L-Isoleucyl-tRNA(Ile) (R03656, EC 6.1.1.5). Catalysed by isoleucyl-tRNA synthetase: AN232_00070.
- L-Leucine => L-Leucyl-tRNA. ATP + L-Leucine + tRNA(Leu) <=> AMP + Diphosphate + L-Leucyl-tRNA (R03657, EC 6.1.1.4). Catalysed by leucyl-tRNA synthetase: leuS (AN232_23110).
- L-Lysine => L-Lysyl-tRNA. ATP + L-Lysine + tRNA(Lys) <=> AMP + Diphosphate + L-Lysyl-tRNA (R03658, EC 6.1.1.6). Catalysed by lysyl-tRNA synthetase, class II: lysS (AN232_08905).
- L-Methionine => L-Methionyl-tRNA. ATP + L-Methionine + tRNA(Met) <=> AMP + Diphosphate + L-Methionyl-tRNA (R03659, EC 6.1.1.10). Catalysed by methionyl-tRNA synthetase: metG (AN232_13245).
- L-Methionyl-tRNA + 10-Formyltetrahydrofolate <=> Tetrahydrofolate + N-Formylmethionyl-tRNA (R03940, EC 2.1.2.9). Catalysed by methionyl-tRNA formyltransferase: AN232_06785.
- L-Phenylalanine => L-Phenylalanyl-tRNA(Phe). ATP + L-Phenylalanine + tRNA(Phe) <=> AMP + Diphosphate + L-Phenylalanyl-tRNA(Phe) (R03660, EC 6.1.1.20). Catalysed by phenylalanyl-tRNA synthetase alpha chain: AN232_19220; phenylalanyl-tRNA synthetase beta chain: AN232_19215.
- L-Proline => L-Prolyl-tRNA(Pro). ATP + L-Proline + tRNA(Pro) <=> AMP + Diphosphate + L-Prolyl-tRNA(Pro) (R03661, EC 6.1.1.15). Catalysed by prolyl-tRNA synthetase: proS (AN232_25500).
- L-Serine => L-Seryl-tRNA(Ser). ATP + L-Serine + tRNA(Ser) <=> AMP + Diphosphate + L-Seryl-tRNA(Ser) (R03662, EC 6.1.1.11). Catalysed by seryl-tRNA synthetase: AN232_21920.
- L-Threonine => L-Threonyl-tRNA(Thr). ATP + L-Threonine + tRNA(Thr) <=> AMP + Diphosphate + L-Threonyl-tRNA(Thr) (R03663, EC 6.1.1.3). Catalysed by threonyl-tRNA synthetase: AN232_19250.
- L-Tryptophan => L-Tryptophanyl-tRNA(Trp). ATP + L-Tryptophan + tRNA(Trp) <=> AMP + Diphosphate + L-Tryptophanyl-tRNA(Trp) (R03664, EC 6.1.1.2). Catalysed by tryptophanyl-tRNA synthetase: trpS (AN232_06290), trpS (AN232_18785).
- L-Valine => L-Valyl-tRNA(Val). ATP + L-Valine + tRNA(Val) <=> AMP + Diphosphate + L-Valyl-tRNA(Val) (R03665, EC 6.1.1.9). Catalysed by valyl-tRNA synthetase: AN232_00980.
- L-Aspartate => L-Aspartyl-tRNA(Asp). tRNA(Asp) + L-Aspartate + ATP <=> L-Aspartyl-tRNA(Asp) + Diphosphate + AMP (R05577, EC 6.1.1.12). Catalysed by aspartyl-tRNA synthetase: aspS (AN232_15280).
- L-Glutamate => L-Glutamyl-tRNA(Glu). tRNA(Glu) + L-Glutamate + ATP <=> L-Glutamyl-tRNA(Glu) + Diphosphate + AMP (R05578, EC 6.1.1.17). Catalysed by glutamyl-tRNA synthetase: AN232_11700.
- L-Serine => L-Seryl-tRNA(Sec). ATP + L-Serine + tRNA(Sec) <=> AMP + Diphosphate + L-Seryl-tRNA(Sec) (R08218, EC 6.1.1.11). Catalysed by seryl-tRNA synthetase: AN232_21920.
- L-Seryl-tRNA(Sec) => L-Selenocysteinyl-tRNA(Sec). L-Seryl-tRNA(Sec) + Selenophosphoric acid <=> L-Selenocysteinyl-tRNA(Sec) + Orthophosphate (R08219, EC 2.9.1.1). Catalysed by L-seryl-tRNA(Ser) seleniumtransferase: AN232_01225, AN232_05240.

[Other genes on the map]
- AN232_03100: tRNA-Ala [K14218]
- AN232_03765: tRNA-Ala [K14218]
- AN232_06840: tRNA-Ala [K14218]
- AN232_11715: tRNA-Ala [K14218]
- AN232_11720: tRNA-Ala [K14218]
- AN232_04025: tRNA-Arg [K14219]
- AN232_09995: tRNA-Arg [K14219]
- AN232_10000: tRNA-Arg [K14219]
- AN232_10005: tRNA-Arg [K14219]
- AN232_10010: tRNA-Arg [K14219]
- AN232_12110: tRNA-Arg [K14219]
- AN232_23575: tRNA-Arg [K14219]
- AN232_14405: tRNA-Asn [K14220]
- AN232_20055: tRNA-Asn [K14220]
- AN232_20065: tRNA-Asn [K14220]
- AN232_20125: tRNA-Asn [K14220]
- AN232_04205: tRNA-Asp [K14221]
- AN232_25385: tRNA-Asp [K14221]
- AN232_25440: tRNA-Asp [K14221]
- AN232_14690: tRNA-Cys [K14222]
- AN232_23025: tRNA-Gln [K14223]
- AN232_23030: tRNA-Gln [K14223]
- AN232_23040: tRNA-Gln [K14223]
- AN232_23045: tRNA-Gln [K14223]
- AN232_02200: tRNA-Glu [K14224]
- AN232_04220: tRNA-Glu [K14224]
- AN232_10610: tRNA-Glu [K14224]
- AN232_25455: tRNA-Glu [K14224]
- AN232_01700: tRNA-Gly [K14225]
- AN232_01705: tRNA-Gly [K14225]
- AN232_01710: tRNA-Gly [K14225]
- AN232_03055: tRNA-Gly [K14225]
- AN232_08940: tRNA-Gly [K14225]
- AN232_14685: tRNA-Gly [K14225]
- AN232_04020: tRNA-His [K14226]
- AN232_03105: tRNA-Ile [K14227]
- AN232_03770: tRNA-Ile [K14227]
- AN232_06835: tRNA-Ile [K14227]
- AN232_00345: tRNA-Leu [K14228]
- AN232_00350: tRNA-Leu [K14228]
- AN232_00355: tRNA-Leu [K14228]
- AN232_00915: tRNA-Leu [K14228]
- AN232_04015: tRNA-Leu [K14228]
- AN232_07420: tRNA-Leu [K14228]
- AN232_14695: tRNA-Leu [K14228]
- AN232_23020: tRNA-Leu [K14228]
- AN232_11680: tRNA-Lys [K14229]
- AN232_22605: tRNA-Lys [K14229]
- AN232_22610: tRNA-Lys [K14229]
- AN232_22615: tRNA-Lys [K14229]
- AN232_22625: tRNA-Lys [K14229]
- AN232_07435: tRNA-Met [K14230]
- AN232_07940: tRNA-Met [K14230]
- AN232_09320: tRNA-Met [K14230]
- AN232_09325: tRNA-Met [K14230]
- AN232_09330: tRNA-Met [K14230]
- AN232_23015: tRNA-Met [K14230]
- AN232_23035: tRNA-Met [K14230]
- AN232_01870: tRNA-Phe [K14231]
- AN232_08495: tRNA-Phe [K14231]
- AN232_04010: tRNA-Pro [K14232]
- AN232_05475: tRNA-Pro [K14232]
- AN232_12820: tRNA-Pro [K14232]
- AN232_09990: tRNA-Ser [K14233]
- AN232_14415: tRNA-Ser [K14233]
- AN232_20500: tRNA-Ser [K14233]
- AN232_21530: tRNA-Ser [K14233]
- AN232_21995: tRNA-Ser [K14233]
- AN232_03050: tRNA-Thr [K14234]
- AN232_03065: tRNA-Thr [K14234]
- AN232_06855: tRNA-Thr [K14234]
- AN232_24960: tRNA-Thr [K14234]
- AN232_04200: tRNA-Trp [K14235]
- AN232_03060: tRNA-Tyr [K14236]
- AN232_16735: tRNA-Tyr [K14236]
- AN232_16740: tRNA-Tyr [K14236]
- AN232_11685: tRNA-Val [K14237]
- AN232_11690: tRNA-Val [K14237]
- AN232_11695: tRNA-Val [K14237]
- AN232_18790: tRNA-Val [K14237]
- AN232_18795: tRNA-Val [K14237]
- AN232_22620: tRNA-Val [K14237]
- AN232_04795: tRNA-Sec [K14238]

This pathway is Aminoacyl-tRNA biosynthesis - Citrobacter sp. CRE-46.
KEGG pathway cie00970
Class: Genetic Information Processing > Translation
